L_lactis_fbc (behzadk/ParaGEM): Galactose metabolism
Organism: an organism or community that the file does not name
3 reactions and 3 genes.
The model file names no subsystems; reactions are grouped by the subsystem or pathway that their identifiers have in BiGG, VMH, KEGG or MetaCyc, so a group may be only a fragment of its pathway.

- H2O + Lactose-6-phosphate -> D-Glucose + D-Galactose 6-phosphate in the cytosol. 6-phospho-beta-galactosidase, encoded by AAK05587_1.
- D-Galactose 6-phosphate <-> D-Tagatose 6-phosphate in the cytosol. Galactose-6-phosphate isomerase, no gene assigned.
- Alpha-D-Galactose 1-phosphate + H+ + UTP <-> Diphosphate + UDPgalactose in the cytosol. Galactose 1 phosphate uridylyltransferase (EC 2.7.7.64), encoded by AAK04934_1 or AAK06080_1.